AGORA2 Escherichia coli DEC3A: Phenylpropanoid biosynthesis
Organism: Escherichia coli DEC3A
4 reactions and 2 genes.

- Coniferaldehyde + H2O + NADP+ ⇌ Ferulate + 2 H+ + NADPH in the cytosol. Coniferyl aldehyde:NADP oxidoreductase, encoded by BD49_RS17105 or WP_001299679.1.
- Coniferaldehyde + H2O + NAD+ ⇌ Ferulate + 2 H+ + NADH in the cytosol. Coniferyl aldehyde:NAD oxidoreductase, encoded by BD49_RS17105 or WP_001299679.1.
- H2O + NADP+ + Sinapaldehyde ⇌ 2 H+ + NADPH + Sinapate in the cytosol. sinapoyl aldehyde:NADP oxidoreductase, encoded by BD49_RS17105 or WP_001299679.1.
- H2O + NAD+ + Sinapaldehyde ⇌ 2 H+ + NADH + Sinapate in the cytosol. sinapoyl aldehyde:NAD oxidoreductase, encoded by BD49_RS17105 or WP_001299679.1.

Genes: BD49_RS17105, WP_001299679.1